Glutamate metabolism in Mameliella alba CGMCC 1 7290
Subsystem of EMBL GEMs Mameliella alba CGMCC 1 7290, a genome-scale metabolic model of Mameliella alba CGMCC 1 7290. It holds 6 reactions and 11 genes.
The model file names no subsystems; reactions are grouped by the subsystem or pathway that their identifiers have in BiGG, VMH, KEGG or MetaCyc, so a group may be only a fragment of its pathway.

reaction | equation | compartment | EC | gene rule | PMID
GLNS: Glutamine synthetase | ATP + L-Glutamate + Ammonium -> ADP + L-Glutamine + H+ + Phosphate | cytosol | 6.3.1.2 | WP_043138005.1 or WP_043146791.1 or WP_074621771.1 or WP_074621806.1 | -
GLUN: Glutaminase | L-Glutamine + H2O -> L-Glutamate + Ammonium | cytosol | 6.3.5.5 | WP_074622967.1 | -
GLUDC: Glutamate Decarboxylase | L-Glutamate + H+ -> 4-Aminobutanoate + CO2 | cytosol | 4.1.1.15 | WP_074621622.1 | -
GLUDxi: Glutamate dehydrogenase  NAD | L-Glutamate + H2O + NAD+ -> 2-Oxoglutarate + H+ + NADH + Ammonium | cytosol | 1.4.1.4 | WP_069208119.1 | -
GLUDy: Glutamate dehydrogenase (NADP) | L-Glutamate + H2O + NADP+ <-> 2-Oxoglutarate + H+ + NADPH + Ammonium | cytosol | 1.4.1.4 | WP_069208119.1 | -
GLUSy: Glutamate synthase (NADPH) | 2-Oxoglutarate + L-Glutamine + H+ + NADPH -> 2 L-Glutamate + NADP+ | cytosol | 1.4.1.13 | (WP_043142446.1 and WP_069207936.1) or (WP_043146982.1 and WP_074621217.1) | -

Genes: WP_043138005.1, WP_043146791.1, WP_074621771.1, WP_074621806.1, WP_074621622.1, WP_069208119.1, WP_074622967.1, WP_043142446.1, WP_069207936.1, WP_043146982.1, WP_074621217.1